Pathway: Folate transport and metabolism - Azospirillum sp. B510
KEGG pathway azl04981
Organism: Azospirillum sp. B510 (Prokaryotes > Bacteria > Alphaproteobacteria > Azospirillum)
Genes are placed on KEGG's reference pathway by orthology. The organism may not use every step.
Only part of this genome's gene assignments is listed here.
Class: Organismal Systems > Digestive system

[Genes]
folA (AZL_000160): dihydrofolate reductase [K00287; EC 1.5.1.3]
metH (AZL_009220): 5-methyltetrahydrofolate--homocysteine methyltransferase [K00548; EC 2.1.1.13]
glyA (AZL_010090): glycine hydroxymethyltransferase [K00600; EC 2.1.2.1]
glyA (AZL_a05960): glycine hydroxymethyltransferase [K00600; EC 2.1.2.1]
glyA (AZL_c01670): glycine hydroxymethyltransferase [K00600; EC 2.1.2.1]
AZL_009740: 5-formyltetrahydrofolate cyclo-ligase [K01934; EC 6.3.3.2]
